One subsystem of Bacillus anthracis str. Ames (ModelSEED/ProjectNotebooks), a genome-scale metabolic model of Bacillus anthracis str. Ames: 13 reactions and 11 genes.
The model file names no subsystems; reactions are grouped by the subsystem or pathway that their identifiers have in BiGG, VMH, KEGG or MetaCyc, so a group may be only a fragment of its pathway.

1. dimethyallyl diphosphate:NADP+ oxidoreductase, EC 1.17.1.2
   H+ + NADPH + 1-Hydroxy-2-methyl-2-butenyl 4-diphosphate → NADP + DMAPP + H2O  (cytosol)
   Genes: peg_4163

2. Dimethylallyl-diphosphate:isopentenyl-diphosphate, EC 2.5.1.1
   Isopentenyldiphosphate + DMAPP → Geranyldiphosphate + PPi  (cytosol)
   Genes: peg_4058

3. Geranyl-diphosphate:isopentenyl-diphosphate geranyltrans-transferase, EC 2.5.1.10
   Geranyldiphosphate + Isopentenyldiphosphate → Farnesyldiphosphate + PPi  (cytosol)
   Genes: peg_4058

4. trans,trans-Farnesyl-diphosphate:isopentenyl-diphosphate, EC 2.5.1.29
   Isopentenyldiphosphate + Farnesyldiphosphate → PPi + Geranylgeranyl diphosphate  (cytosol)
   Genes: peg_1414 and peg_1412

5. Isopentenyl-diphosphate delta3-delta2-isomerase, EC 5.3.3.2
   Isopentenyldiphosphate ⇌ DMAPP  (cytosol)
   Genes: peg_1399

6. isopentenyl-diphosphate:NAD(P)+ oxidoreductase, EC 1.17.1.2
   H+ + NADPH + 1-Hydroxy-2-methyl-2-butenyl 4-diphosphate → NADP + Isopentenyldiphosphate + H2O  (cytosol)
   Genes: peg_4163

7. di-trans,poly-cis-Decaprenyl-diphosphate:isopentenyl-diphosphate, EC 2.5.1.31
   7 Isopentenyldiphosphate + trans,trans,cis-Geranylgeranyl diphosphate → Bactoprenyl diphosphate + 7 PPi  (cytosol)
   Genes: peg_3632

8. 1-hydroxy-2-methyl-2-(E)-butenyl 4-diphosphate reductase (ipdp), EC 1.17.1.2
   H+ + 1-Hydroxy-2-methyl-2-butenyl 4-diphosphate + NADH → Isopentenyldiphosphate + H2O + NAD  (cytosol)
   Genes: peg_4163

9. 1-Deoxy-D-xylulose-5-phosphate isomeroreductase, EC 1.1.1.267
   NADP + 2-C-methyl-D-erythritol4-phosphate ⇌ H+ + NADPH + 1-deoxy-D-xylulose5-phosphate  (cytosol)
   Genes: peg_3630 or peg_3121

10. 1-hydroxy-2-methyl-2-(E)-butenyl 4-diphosphate reductase (dmpp), EC 1.17.1.2
   H+ + 1-Hydroxy-2-methyl-2-butenyl 4-diphosphate + NADH → DMAPP + H2O + NAD  (cytosol)
   Genes: peg_4163

11. CTP: 2-C-Methyl-D-erythritol 4-phosphate cytidylyltransferase, EC 2.7.7.60
   CTP + 2-C-methyl-D-erythritol4-phosphate ⇌ 4--cytidine5-diphospho-2-C-methyl-D-erythritol + PPi  (cytosol)
   Genes: peg_81

12. ATP: 4-(Cytidine 5'-diphospho)-2-C-methyl-D-erythritol, EC 2.7.1.148
   4--cytidine5-diphospho-2-C-methyl-D-erythritol + ATP ⇌ ADP + 2-phospho-4--cytidine5-diphospho-2-C-methyl-D-erythritol  (cytosol)
   Genes: peg_40

13. 2-Phospho-4-(cytidine 5'-diphospho)-2-C-methyl-D-erythritol, EC 4.6.1.12
   2-phospho-4--cytidine5-diphospho-2-C-methyl-D-erythritol ⇌ CMP + 2-C-methyl-D-erythritol2-4-cyclodiphosphate  (cytosol)
   Genes: peg_82

Subsystem: Terpenoid backbone biosynthesis